Peptidoglycan biosynthesis in Limosilactobacillus equigenerosi DSM 18793 = JCM 14505
Subsystem of Lactobacillus equigenerosi DSM 18793 = JCM 14505 (Tjmoutinho/Lactobacillus), a genome-scale metabolic model of Limosilactobacillus equigenerosi DSM 18793 = JCM 14505. It holds 7 reactions and 4 genes.
The model file names no subsystems; reactions are grouped by the subsystem or pathway that their identifiers have in BiGG, VMH, KEGG or MetaCyc, so a group may be only a fragment of its pathway.

reaction | equation | compartment | EC | gene rule | PMID
rxn02009_c: UDP-N-acetylmuramoyl-L-alanyl-D-glutamate:L-lysine gamma-ligase (ADP-forming) | ATP + L-Lysine + UDP-N-acetylmuramoyl-L-alanyl-D-glutamate <-> ADP + Phosphate + H+ + UDP-N-acetylmuramoyl-L-alanyl-D-glutamyl-L-lysine | cytosol | 6.3.2.7 | 1423742_._4_._peg_._775 | -
rxn03901_c: Undecaprenyl-diphosphate phosphohydrolase | H2O + Bactoprenyl diphosphate -> Phosphate + 2 H+ + Undecaprenylphosphate | cytosol | 3.6.1.27 | - | -
rxn03903_c: UDPMurAc(oyl-L-Ala-D-gamma-Glu-L-Lys-D-Ala-D-Ala):undecaprenyl-phosphate phospho-N-acetylmuramoyl-pentapeptide-transferase | Undecaprenylphosphate + UDPMurAc(oyl-L-Ala-D-gamma-Glu-L-Lys-D-Ala-D-Ala) <-> UMP + MurAc(oyl-L-Ala-D-gamma-Glu-L-Lys-D-Ala-D-Ala)-diphospho- undecaprenol | cytosol | 2.7.8.13 | 1423742_._4_._peg_._735 | -
rxn03904_c: UDP-N-acetylmuramoyl-L-alanyl-gamma-D-glutamyl-meso-2,6-diaminopimeloyl-D-alanyl-D-alanine:undecaprenyl-phosphate phospho-N-acetylmuramoyl-pentapeptide-transferase | Undecaprenylphosphate + UDP-N-acetylmuramoyl-L-alanyl-D-glutamyl-6-carboxy-L-lysyl-D-alanyl- D-alanine <-> UMP + Undecaprenyl-diphospho-N-acetylmuramoyl-L-alanyl-D-glutamyl-meso-2-6-diaminopimeloyl-D-alanyl-D-alanine | cytosol | 2.7.8.13 | 1423742_._4_._peg_._735 | -
rxn03408_c: UDP-N-acetyl-D-glucosamine:undecaprenyl-diphospho-N-acetylmuramoyl-L-alanyl-gamma-D-glutamyl-meso-2,6-diaminopimeloyl-D-alanyl-D-alanine 4-beta-N-acetylglucosaminlytransferase | UDP-N-acetylglucosamine + Undecaprenyl-diphospho-N-acetylmuramoyl-L-alanyl-D-glutamyl-meso-2-6-diaminopimeloyl-D-alanyl-D-alanine <-> UDP + Undecaprenyl-diphospho-N-acetylmuramoyl--N-acetylglucosamine-L-ala-D-glu-meso-2-6-diaminopimeloyl-D-ala-D-ala | cytosol | 2.4.1.227 | 1423742_._4_._peg_._733 | -
rxn03933_c: UDP-N-acetyl-D-glucosamine:N-acetyl-alpha-D-muramyl(oyl-L-Ala-gamma-D-Glu-L-Lys-D-Ala-D-Ala)-diphosphoundecaprenol 4-beta-N-acetylglucosaminlytransferase | UDP-N-acetylglucosamine + MurAc(oyl-L-Ala-D-gamma-Glu-L-Lys-D-Ala-D-Ala)-diphospho- undecaprenol <-> UDP + Undecaprenyl-diphospho-N-acetylmuramoyl-(N-acetylglucosamine)-L-alanyl-gamma-D-glutamyl-L-lysyl-D-alanyl-D-alanine | cytosol | 2.4.1.227 | 1423742_._4_._peg_._733 | -
rxn03407_c: Undecaprenyl-diphospho-N-acetylmuramoyl-(N-acetylglucosamine)-L-alanyl-gamma-D-glutamyl-L-lysyl-D-alanyl-D-alanine:ammonia ligase (ADP-forming) | ATP + NH3 + Undecaprenyl-diphospho-N-acetylmuramoyl-(N-acetylglucosamine)-L-alanyl-gamma-D-glutamyl-L-lysyl-D-alanyl-D-alanine -> ADP + Phosphate + H+ + Undecaprenyl-diphospho-N-acetylmuramoyl-(N-acetylglucosamine)-L-alanyl-D-isoglutaminyl-L-lysyl-D-alanyl-D-alanine | cytosol | 6.3.5.- | 1423742_._4_._peg_._788 | -